One subsystem of Path2Models BMID000000141920, a genome-scale metabolic model of Salmonella typhimurium (strain 14028s / SGSC 2262): 4 reactions and 4 genes.
The model assigns no subsystems; reactions are grouped by the KEGG pathway of their KEGG reaction, so a group may be only a fragment of its pathway. Arrows are two-way because the pipeline did not curate directions.

1. 1-hydroxymethylnaphthalene:NAD+ oxidoreductase, EC 1.1.1.1
   H(+) + NADH(2-) + 1-naphthaldehyde <-> (1-naphthyl)methanol + NAD(+)  (intracellular)
   Genes: STM14_1891 or STM14_1968 or STM14_2113

2. (2-naphthyl)methanol:NAD+ oxidoreductase, EC 1.1.1.1, 1.1.1.90
   H(+) + NADH(2-) + 2-naphthaldehyde <-> (2-naphthyl)methanol + NAD(+)  (intracellular)
   Genes: STM14_1891 or STM14_1968 or STM14_2113

3. salicylate,NADH:oxygen oxidoreductase (1-hydroxylating, decarboxylating), EC 1.14.13.1
   2 H(+) + NADH(2-) + salicylate + dioxygen <-> CO(2) + catechol + H2O + NAD(+)  (intracellular)
   Genes: MetaCyc_GH9O_839_MONOMER

4. salicylate,NADH:oxygen oxidoreductase (1-hydroxylating,decarboxylating), EC 1.14.13.1
   2 H(+) + NADH(2-) + dioxygen + 4-methylsalicylate <-> CO(2) + H2O + NAD(+) + 4-methylcatechol  (intracellular)
   Genes: MetaCyc_GH9O_839_MONOMER

Subsystem: Naphthalene degradation